Coenzyme F420 Biosynthesis in an organism or community that the file does not name
Subsystem of 2016_01_18_meoh_models (marichards/methanococcus), a genome-scale metabolic model of an organism or community that the file does not name. It holds 9 reactions and 7 genes.

reaction | equation | compartment | EC | gene rule | PMID
rxn10499[c0]: 7,8-didemethyl-8-hydroxy-5-deazariboflavin synthetase | H2O + 2 NADP + 4--1-D-Ribitylamino-5-aminouracil + p-hydroxyphenylpyruvate <-> 2 H+ + 2 NADPH + NH3 + Oxalate + 7,8-didemethyl-8-hydroxy-5-deazariboflavin | cytosol | - | mmp0876 and mmp0056 | -
rxn10566[c0]: LPPG:Fo 2-phospho-L-lactate transferase | 7,8-didemethyl-8-hydroxy-5-deazariboflavin + lactyl-(2)-diphospho-(5')-guanosine <-> GMP + Coenzyme_F420-0[c0] | cytosol | - | mmp0404 | -
rxn10525[c0]: gamma-F420-0:gamma-L-glutamate ligase | GTP + L-Glutamate + Coenzyme_F420-0[c0] <-> H+ + Phosphate + GDP + Coenzyme_F420-1[c0] | cytosol | - | mmp0937 | -
rxn10526[c0]: gamma-F420-1:gamma-L-glutamate ligase | GTP + L-Glutamate + Coenzyme_F420-1[c0] <-> H+ + Phosphate + Coenzyme F420 + GDP | cytosol | - | mmp0937 | -
rxn10527[c0]: gamma-F420-2:gamma-L-glutamate ligase | GTP + L-Glutamate + Coenzyme F420 <-> H+ + Phosphate + GDP + Coenzyme_F420-3[c0] | cytosol | - | mmp0170 | -
rxn01053[c0]: (S)-lactaldehyde:NAD+ oxidoreductase | H2O + NAD + L-Lactaldehyde <-> 2 H+ + NADH + L-Lactate | cytosol | 1.2.1.21, 1.2.1.22 | mmp1487 | -
rxn10420[c0]: 2-phospho-L-lactate synthase | GTP + L-Lactate <-> H+ + GDP + 2-phospho-L-lactate | cytosol | - | - | -
rxn10567[c0]: LPPG synthetase | H+ + GTP + 2-phospho-L-lactate <-> PPi + lactyl-(2)-diphospho-(5')-guanosine | cytosol | - | mmp0117 | -
HPAr: Hydroxypyruvaldehyde phosphate reductase | NADH + Hydroxypyruvaldehyde phosphate <-> NAD + Glyceraldehyde3-phosphate | cytosol | - | - | -

Genes: mmp0876, mmp0056, mmp1487, mmp0117, mmp0404, mmp0937, mmp0170